Recon4_BRCA (SysBioChalmers/EnzymeConstrained_humanModels): Glycosphingolipid metabolism
Organism: Homo sapiens
20 reactions and 75 genes.

- glucosylceramide pool + H2O -> ceramide pool + glucose in the lysosome. HMR_0787 (EC 3.2.1.45), encoded by GBA1 or SAPCD1.
- dehydroepiandrosterone sulfate + H2O -> dehydroepiandrosterone + sulfate in the cytosol. HMR_0794 (EC 3.1.6.2), encoded by STS.
- H2O + SM pool -> ceramide pool + phosphocholine in the lysosome. HMR_0797 (EC 3.1.4.12), encoded by SMPD3 or SMPD2 or SMPD4 or SMPD1 or ENPP7.
- globoside + H2O -> globotriaosylceramide + N-acetylgalactosamine in the lysosome. Beta-N-Acetylhexosaminidase (EC 3.2.1.52), encoded by HEXB or HEXD or HEXA.
- globotriaosylceramide + H2O -> galactose + LacCer pool in the lysosome. HMR_0804 (EC 3.2.1.52), encoded by HEXB or HEXD or HEXA.
- GM1 + H2O -> galactose + GM2 in the lysosome. HMR_0832 (EC 3.2.1.23), encoded by GLB1.
- GM2 + GM2A -> GM2A-GM2 in the lysosome. HMR 0835, encoded by GM2A.
- GM2A-GM2 + H2O -> GM2A + GM3 + N-acetylgalactosamine in the lysosome. Beta-N-Acetylhexosaminidase (EC 3.2.1.52), encoded by HEXB or HEXD or HEXA.
- GM3 + H2O -> LacCer pool + N-acetylneuraminate in the lysosome. HMR_0826 (EC 3.2.1.18), encoded by NEU2 or NEU3 or NEU4 or NEU1.
- H2O + psychosine -> galactose + sphingosine in the lysosome. HMR_0914 (EC 3.2.1.46), encoded by GALC.
- ceramide pool + UDP-galactose -> D-galactosyl-N-acylsphingosine + UDP in the cytosol. HMR_0919 (EC 2.4.1.45), encoded by UGT8.
- D-galactosyl-N-acylsphingosine + UDP-galactose -> digalactosylceramide + UDP in the cytosol. HMR_0924 (EC 2.4.1.-), encoded by GLT8D1 or B4GALT7 or PIGV or PIGB or POMGNT1 or B4GALT1 or UGGT2 or GALNTL5 or GALNT7 or B4GALT2 or A4GNT or B4GALT6 or PIGZ or GLT8D2 or B4GALT4 or GCNT7 or STT3A or UGGT1 or B4GALNT3 or PIGM or OGT or GBGT1 or B3GNT7 or B4GALT5 or B4GALT3 or B3GALT2 or B3GALNT2 or POGLUT1 or STT3B or B4GALNT2 or MGAT5B or B3GNT2 or B3GALT1 or FUT9 or POFUT3 or QTGAL or B3GNT4 or B3GNT5 or B3GNT8 or B3GNT3 or FUT7 or B4GALNT4 or B3GALT5 or B3GLCT or ENSG00000189366 or FUT4 or POFUT4 or B3GNT6 or GLT6D1 or MGAT4D or B3GNT9 or ALG1L2.
- ceramide pool + UDP-galactose -> D-galactosyl-N-acylsphingosine + UDP in the Golgi apparatus. HMR_0920 (EC 2.4.1.45), encoded by UGT8.
- D-galactosyl-N-acylsphingosine + UDP-galactose -> digalactosylceramide + UDP in the Golgi apparatus. HMR_0925 (EC 2.4.1.-), encoded by GLT8D1 or B4GALT7 or PIGV or PIGB or POMGNT1 or B4GALT1 or UGGT2 or GALNTL5 or GALNT7 or B4GALT2 or A4GNT or B4GALT6 or PIGZ or GLT8D2 or B4GALT4 or GCNT7 or STT3A or UGGT1 or B4GALNT3 or PIGM or OGT or GBGT1 or B3GNT7 or B4GALT5 or B4GALT3 or B3GALT2 or B3GALNT2 or POGLUT1 or STT3B or B4GALNT2 or MGAT5B or B3GNT2 or B3GALT1 or FUT9 or POFUT3 or QTGAL or B3GNT4 or B3GNT5 or B3GNT8 or B3GNT3 or FUT7 or B4GALNT4 or B3GALT5 or B3GLCT or ENSG00000189366 or FUT4 or POFUT4 or B3GNT6 or GLT6D1 or MGAT4D or B3GNT9 or ALG1L2.
- ceramide pool + UDP-galactose -> D-galactosyl-N-acylsphingosine + UDP in the endoplasmic reticulum. HMR_0921 (EC 2.4.1.45), encoded by UGT8.
- glucosylceramide pool + UDP-galactose -> LacCer pool + UDP in the cytosol. HMR_0926 (EC 2.4.1.-), encoded by GLT8D1 or B4GALT7 or PIGV or PIGB or POMGNT1 or B4GALT1 or UGGT2 or GALNTL5 or GALNT7 or B4GALT2 or A4GNT or B4GALT6 or PIGZ or GLT8D2 or B4GALT4 or GCNT7 or STT3A or UGGT1 or B4GALNT3 or PIGM or OGT or GBGT1 or B3GNT7 or B4GALT5 or B4GALT3 or B3GALT2 or B3GALNT2 or POGLUT1 or STT3B or B4GALNT2 or MGAT5B or B3GNT2 or B3GALT1 or FUT9 or POFUT3 or QTGAL or B3GNT4 or B3GNT5 or B3GNT8 or B3GNT3 or FUT7 or B4GALNT4 or B3GALT5 or B3GLCT or ENSG00000189366 or FUT4 or POFUT4 or B3GNT6 or GLT6D1 or MGAT4D or B3GNT9 or ALG1L2.
- glucosylceramide pool + UDP-galactose -> H+ + LacCer pool + UDP in the Golgi apparatus. RE2680G (EC 5.1.99.4), encoded by B4GALT6. PMID 11172001.
- H2O + sulfatide -> D-galactosyl-N-acylsphingosine + sulfate in the lysosome. HMR_0790 (EC 3.1.6.8), encoded by ARSD or ARSA or ARSL.
- D-galactosyl-N-acylsphingosine + PAPS -> PAP + sulfatide in the lysosome. HMR_0792 (EC 2.8.2.11), encoded by GAL3ST1.
- D-galactosyl-N-acylsphingosine + H2O -> ceramide pool + glucose in the lysosome. Galactosylceramidase (EC 3.2.1.46), encoded by GALC.

Genes: GBA1, SAPCD1, ARSD, ARSA, ARSL, GAL3ST1, GALC, STS, SMPD3, SMPD2, SMPD4, SMPD1, ENPP7, HEXB, HEXD, HEXA, NEU2, NEU3, NEU4, NEU1, GLB1, GM2A, UGT8, GLT8D1, B4GALT7, PIGV, PIGB, POMGNT1, B4GALT1, UGGT2, GALNTL5, GALNT7, B4GALT2, A4GNT, B4GALT6, PIGZ, GLT8D2, B4GALT4, GCNT7, STT3A, UGGT1, B4GALNT3, PIGM, OGT, GBGT1, B3GNT7, B4GALT5, B4GALT3, B3GALT2, B3GALNT2, POGLUT1, STT3B, B4GALNT2, MGAT5B, B3GNT2, B3GALT1, FUT9, POFUT3, QTGAL, B3GNT4, B3GNT5, B3GNT8, B3GNT3, FUT7, B4GALNT4, B3GALT5, B3GLCT, ENSG00000189366, FUT4, POFUT4, B3GNT6, GLT6D1, MGAT4D, B3GNT9, ALG1L2